One subsystem of Lactobacillus crispatus CTV-05 (Tjmoutinho/Lactobacillus), a genome-scale metabolic model of Lactobacillus crispatus: 105 reactions and 64 genes.
The model file names no subsystems; reactions are grouped by the subsystem or pathway that their identifiers have in BiGG, VMH, KEGG or MetaCyc, so a group may be only a fragment of its pathway.

- 2 H+ [cytosol] + H2 [cytosol] + Ubiquinone-8 [cytosol] => 2 H+ [extracellular] + Ubiquinol-8 [cytosol]. hydrogenase (ubiquinone-8: 2 protons) (EC 1.18.99.1), encoded by 440496_._3_._peg_._1481.
- H2O [cytosol] + ATP [cytosol] + L-methionine R-oxide [extracellular] => ADP [cytosol] + Phosphate [cytosol] + H+ [cytosol] + L-methionine R-oxide [cytosol]. L-methionine R-oxide transport via ABC system, encoded by 440496_._3_._peg_._571 and 440496_._3_._peg_._573.
- H2O [cytosol] + ATP [cytosol] + Pb [cytosol] => ADP [cytosol] + Phosphate [cytosol] + H+ [cytosol] + Pb [extracellular]. Lead (Pb+2) ABC transporter, encoded by 440496_._3_._peg_._1963 or 440496_._3_._peg_._527.
- Glycine [extracellular] + H+ [extracellular] <=> Glycine [cytosol] + H+ [cytosol]. glycine transport in/out via proton symport (EC 2.A.3.1.-), encoded by 440496_._3_._peg_._2226.
- H2O [cytosol] + ATP [cytosol] + L-alanylglycine [extracellular] => ADP [cytosol] + Phosphate [cytosol] + H+ [cytosol] + L-alanylglycine [cytosol]. oligopeptide-transporting ATPase (EC 3.6.3.23, 3.A.1.5.-), encoded by (440496_._3_._peg_._1758 or 440496_._3_._peg_._2167) or 440496_._3_._peg_._1756 or (440496_._3_._peg_._1757 or 440496_._3_._peg_._2166) or (440496_._3_._peg_._1496 or 440496_._3_._peg_._1751 or 440496_._3_._peg_._1752 or 440496_._3_._peg_._2172 or 440496_._3_._peg_._2356 or 440496_._3_._peg_._280 or 440496_._3_._peg_._281 or 440496_._3_._peg_._504 or 440496_._3_._peg_._63).
- H2O [cytosol] + ATP [cytosol] + ala-L-Thr-L [extracellular] => ADP [cytosol] + Phosphate [cytosol] + H+ [cytosol] + ala-L-Thr-L [cytosol]. Dipeptide transport via ABC system (ala-thr) (EC 3.A.1.5.-), encoded by (440496_._3_._peg_._1758 or 440496_._3_._peg_._2167) or 440496_._3_._peg_._1756 or (440496_._3_._peg_._1757 or 440496_._3_._peg_._2166) or (440496_._3_._peg_._1496 or 440496_._3_._peg_._1751 or 440496_._3_._peg_._1752 or 440496_._3_._peg_._2172 or 440496_._3_._peg_._2356 or 440496_._3_._peg_._280 or 440496_._3_._peg_._281 or 440496_._3_._peg_._504 or 440496_._3_._peg_._63).
- H2O [cytosol] + ATP [cytosol] + ala-L-glu-L [extracellular] => ADP [cytosol] + Phosphate [cytosol] + H+ [cytosol] + ala-L-glu-L [cytosol]. Dipeptide transport via ABC system (ala-glu) (EC 3.A.1.5.-), encoded by (440496_._3_._peg_._1758 or 440496_._3_._peg_._2167) or 440496_._3_._peg_._1756 or (440496_._3_._peg_._1757 or 440496_._3_._peg_._2166) or (440496_._3_._peg_._1496 or 440496_._3_._peg_._1751 or 440496_._3_._peg_._1752 or 440496_._3_._peg_._2172 or 440496_._3_._peg_._2356 or 440496_._3_._peg_._280 or 440496_._3_._peg_._281 or 440496_._3_._peg_._504 or 440496_._3_._peg_._63).
- Phosphoenolpyruvate [cytosol] + Salicin [extracellular] <=> Pyruvate [cytosol] + Salicin-6P [cytosol]. salicin transport via PEP:Pyr PTS, encoded by (440496_._3_._peg_._1048 or 440496_._3_._peg_._1049) and (440496_._3_._peg_._1048 or 440496_._3_._peg_._1049) and (440496_._3_._peg_._1048 or 440496_._3_._peg_._1049) and 440496_._3_._peg_._1129.
- Phosphoenolpyruvate [cytosol] + GLUM [extracellular] <=> Pyruvate [cytosol] + D-Glucosamine phosphate [cytosol]. D-glucosamine transport via PEP:Pyr PTS, encoded by 440496_._3_._peg_._1129.
- Phosphoenolpyruvate [cytosol] + D-Fructose [extracellular] <=> Pyruvate [cytosol] + D-fructose-1-phosphate [cytosol]. D-fructose transport via PEP:Pyr PTS, encoded by 440496_._3_._peg_._1129 and 440496_._3_._peg_._426 and 440496_._3_._peg_._426 and 440496_._3_._peg_._426.
- Phosphoenolpyruvate [cytosol] + D-Mannitol [extracellular] <=> Pyruvate [cytosol] + D-mannitol-1-phosphate [cytosol]. mannitol transport via PEP:Pyr PTS, encoded by 440496_._3_._peg_._1129 and 440496_._3_._peg_._2219 and 440496_._3_._peg_._2220 and 440496_._3_._peg_._2220.
- Phosphoenolpyruvate [cytosol] + Maltose [extracellular] <=> Pyruvate [cytosol] + maltose-6-phosphate [cytosol]. maltose transport via PEP:Pyr PTS, encoded by 440496_._3_._peg_._1129.
- Phosphoenolpyruvate [cytosol] + Sucrose [extracellular] <=> Pyruvate [cytosol] + 6-Phosphosucrose [cytosol]. sucrose transport via PEP:Pyr PTS, encoded by 440496_._3_._peg_._1129 and 440496_._3_._peg_._1276 and 440496_._3_._peg_._1276.
- Phosphoenolpyruvate [cytosol] + Dulcose [extracellular] <=> Pyruvate [cytosol] + Galactitol 1-phosphate [cytosol]. Galactitol transport via PEP:Pyr PTS, encoded by 440496_._3_._peg_._1129.
- Phosphoenolpyruvate [cytosol] + N-Acetyl-D-glucosamine [extracellular] <=> Pyruvate [cytosol] + N-Acetyl-D-glucosamine 6-phosphate [cytosol]. N-Acetyl-D-glucosamine transport via PEP:Pyr PTS, encoded by 440496_._3_._peg_._1129.
- Phosphoenolpyruvate [cytosol] + Ursin [extracellular] <=> Pyruvate [cytosol] + Arbutin-6P [cytosol]. arbutin transport via PEP:Pyr PTS, encoded by (440496_._3_._peg_._1048 or 440496_._3_._peg_._1049) and (440496_._3_._peg_._1048 or 440496_._3_._peg_._1049) and (440496_._3_._peg_._1048 or 440496_._3_._peg_._1049) and 440496_._3_._peg_._1129.
- Phosphoenolpyruvate [cytosol] + Sorbitol [extracellular] <=> Pyruvate [cytosol] + Sorbitol 6-phosphate [cytosol]. D-sorbitol transport via PEP:Pyr PTS, encoded by 440496_._3_._peg_._1129.
- Phosphoenolpyruvate [cytosol] + D-Mannose [extracellular] <=> Pyruvate [cytosol] + D-mannose-6-phosphate [cytosol]. D-mannose transport via PEP:Pyr PTS, encoded by 440496_._3_._peg_._2230 or 440496_._3_._peg_._1129.
- D-Glucose [extracellular] + Phosphoenolpyruvate [cytosol] <=> Pyruvate [cytosol] + D-glucose-6-phosphate [cytosol]. D-glucose transport via PEP:Pyr PTS, encoded by 440496_._3_._peg_._1129.
- Phosphoenolpyruvate [cytosol] + TRHL [extracellular] <=> Pyruvate [cytosol] + Trehalose 6-phosphate [cytosol]. trehalose transport via PEP:Pyr PTS, encoded by 440496_._3_._peg_._1129 and 440496_._3_._peg_._788 and 440496_._3_._peg_._788.
- Phosphoenolpyruvate [cytosol] + CELB [extracellular] <=> Pyruvate [cytosol] + cellobiose 6-phoshate [cytosol]. cellobiose transport via PEP:Pyr PTS, encoded by (440496_._3_._peg_._101 or 440496_._3_._peg_._1157 or 440496_._3_._peg_._2191 or 440496_._3_._peg_._2192 or 440496_._3_._peg_._2193) or 440496_._3_._peg_._1666.
- H2O [cytosol] + ATP [cytosol] + Cd2+ [cytosol] => ADP [cytosol] + Phosphate [cytosol] + H+ [cytosol] + Cd2+ [extracellular]. Cadmium-translocating P-type ATPase (EC 3.6.3.3, 3.6.3.46, 3.A.3.-.-), encoded by 440496_._3_._peg_._1963 or 440496_._3_._peg_._527.
- H2O [cytosol] + ATP [cytosol] + Glycerol-3-phosphate [extracellular] => ADP [cytosol] + Phosphate [cytosol] + H+ [cytosol] + Glycerol-3-phosphate [cytosol]. ATP phosphohydrolase (glycerol-3-phosphate-importing) (EC 3.6.3.20, 7.6.2.j), encoded by 440496_._3_._peg_._32 or 440496_._3_._peg_._30.
- H2O [cytosol] => H2O [extracellular]. H2Ot5, no gene assigned.
- H2O [cytosol] + ATP [cytosol] + Cys-Gly [extracellular] => ADP [cytosol] + Phosphate [cytosol] + H+ [cytosol] + Cys-Gly [cytosol]. oligopeptide-transporting ATPase (EC 3.6.3.23, 3.A.1.5.-), encoded by (440496_._3_._peg_._1758 or 440496_._3_._peg_._2167) or 440496_._3_._peg_._1756 or (440496_._3_._peg_._1757 or 440496_._3_._peg_._2166) or (440496_._3_._peg_._1496 or 440496_._3_._peg_._1751 or 440496_._3_._peg_._1752 or 440496_._3_._peg_._2172 or 440496_._3_._peg_._2356 or 440496_._3_._peg_._280 or 440496_._3_._peg_._281 or 440496_._3_._peg_._504 or 440496_._3_._peg_._63).
- NH3 [extracellular] <=> NH3 [cytosol]. Ammonia transport via diffusion, encoded by 440496_._3_._peg_._2202 or 440496_._3_._peg_._2203.
- H2O [cytosol] + ATP [cytosol] + Gly-Met [extracellular] => ADP [cytosol] + Phosphate [cytosol] + H+ [cytosol] + Gly-Met [cytosol]. oligopeptide-transporting ATPase (EC 3.6.3.23, 3.A.1.5.-), encoded by (440496_._3_._peg_._1758 or 440496_._3_._peg_._2167) or 440496_._3_._peg_._1756 or (440496_._3_._peg_._1757 or 440496_._3_._peg_._2166) or (440496_._3_._peg_._1496 or 440496_._3_._peg_._1751 or 440496_._3_._peg_._1752 or 440496_._3_._peg_._2172 or 440496_._3_._peg_._2356 or 440496_._3_._peg_._280 or 440496_._3_._peg_._281 or 440496_._3_._peg_._504 or 440496_._3_._peg_._63).
- H2O [cytosol] + ATP [cytosol] + Phosphate [extracellular] <=> ADP [cytosol] + 2 Phosphate [cytosol] + H+ [cytosol]. phosphate-transporting ATPase (EC 3.6.3.27, 3.A.1.7.-, 7.3.2.1), encoded by (440496_._3_._peg_._1317 or 440496_._3_._peg_._1318 or 440496_._3_._peg_._1501) and (440496_._3_._peg_._1319 or 440496_._3_._peg_._1500) and (440496_._3_._peg_._1320 or 440496_._3_._peg_._1499) and 440496_._3_._peg_._1321.
- H2O [cytosol] + ATP [cytosol] + L-Methionine [extracellular] => ADP [cytosol] + Phosphate [cytosol] + L-Methionine [cytosol] + H+ [cytosol]. nonpolar-amino-acid-transporting ATPase (EC 3.6.3.22), encoded by 440496_._3_._peg_._571 and 440496_._3_._peg_._573.
- 0.5 O2 [cytosol] + 2.5 H+ [cytosol] + Ubiquinol-8 [cytosol] => H2O [cytosol] + 2.5 H+ [extracellular] + Ubiquinone-8 [cytosol]. cytochrome oxidase bo3 (ubiquinol-8: 2.5 protons), encoded by 440496_._3_._peg_._1481 and 440496_._3_._peg_._1482.
- H2O [cytosol] + ATP [cytosol] + Zn2+ [extracellular] => ADP [cytosol] + Phosphate [cytosol] + Zn2+ [cytosol] + H+ [cytosol]. zinc transport via ABC system (EC 3.A.1.15.-, 7.2.2.s), encoded by 440496_._3_._peg_._423.
- H2O [cytosol] + ATP [cytosol] + ala-L-asp-L [extracellular] => ADP [cytosol] + Phosphate [cytosol] + H+ [cytosol] + ala-L-asp-L [cytosol]. oligopeptide-transporting ATPase (EC 3.6.3.23, 3.A.1.5.-), encoded by (440496_._3_._peg_._1758 or 440496_._3_._peg_._2167) or 440496_._3_._peg_._1756 or (440496_._3_._peg_._1757 or 440496_._3_._peg_._2166) or (440496_._3_._peg_._1496 or 440496_._3_._peg_._1751 or 440496_._3_._peg_._1752 or 440496_._3_._peg_._2172 or 440496_._3_._peg_._2356 or 440496_._3_._peg_._280 or 440496_._3_._peg_._281 or 440496_._3_._peg_._504 or 440496_._3_._peg_._63).
- H2O [cytosol] + ATP [cytosol] + Gly-Phe [extracellular] => ADP [cytosol] + Phosphate [cytosol] + H+ [cytosol] + Gly-Phe [cytosol]. Gly-Phe ABC transporters (EC 3.A.1.5.-), encoded by (440496_._3_._peg_._1758 or 440496_._3_._peg_._2167) or 440496_._3_._peg_._1756 or (440496_._3_._peg_._1757 or 440496_._3_._peg_._2166) or (440496_._3_._peg_._1496 or 440496_._3_._peg_._1751 or 440496_._3_._peg_._1752 or 440496_._3_._peg_._2172 or 440496_._3_._peg_._2356 or 440496_._3_._peg_._280 or 440496_._3_._peg_._281 or 440496_._3_._peg_._504 or 440496_._3_._peg_._63).
- H+ [extracellular] + D-Serine [extracellular] <=> H+ [cytosol] + D-Serine [cytosol]. D-serine transport via proton symport (EC 2.A.3.1.-), encoded by 440496_._3_._peg_._2226.
- L-Glutamate [extracellular] + GABA [cytosol] <=> L-Glutamate [cytosol] + GABA [extracellular]. 4-aminobutyrate/glutamate antiport, encoded by 440496_._3_._peg_._242.
- L-Serine [extracellular] + H+ [extracellular] <=> L-Serine [cytosol] + H+ [cytosol]. SERt2 (EC 2.A.42.-.-), encoded by 440496_._3_._peg_._2226.
- H2O [cytosol] + ATP [cytosol] + D-Methionine [extracellular] => ADP [cytosol] + Phosphate [cytosol] + H+ [cytosol] + D-Methionine [cytosol]. D-methionine transport via ABC system (EC 7.4.2.j), encoded by 440496_._3_._peg_._571 and 440496_._3_._peg_._573.
- H2O [cytosol] + ATP [cytosol] + Gly-Cys [extracellular] => ADP [cytosol] + Phosphate [cytosol] + H+ [cytosol] + Gly-Cys [cytosol]. Gly-Cys ABC transporters (EC 3.A.1.5.-), encoded by (440496_._3_._peg_._1758 or 440496_._3_._peg_._2167) or 440496_._3_._peg_._1756 or (440496_._3_._peg_._1757 or 440496_._3_._peg_._2166) or (440496_._3_._peg_._1496 or 440496_._3_._peg_._1751 or 440496_._3_._peg_._1752 or 440496_._3_._peg_._2172 or 440496_._3_._peg_._2356 or 440496_._3_._peg_._280 or 440496_._3_._peg_._281 or 440496_._3_._peg_._504 or 440496_._3_._peg_._63).
- H+ [extracellular] + XAN [extracellular] <=> H+ [cytosol] + XAN [cytosol]. Xanthine ion-coupled transport (EC 2.A.40.-.-), encoded by 440496_._3_._peg_._1798.
- H2O [cytosol] + ATP [cytosol] + Gly-Gln [extracellular] => ADP [cytosol] + Phosphate [cytosol] + H+ [cytosol] + Gly-Gln [cytosol]. oligopeptide-transporting ATPase (EC 3.6.3.23, 3.A.1.5.-), encoded by (440496_._3_._peg_._1758 or 440496_._3_._peg_._2167) or 440496_._3_._peg_._1756 or (440496_._3_._peg_._1757 or 440496_._3_._peg_._2166) or (440496_._3_._peg_._1496 or 440496_._3_._peg_._1751 or 440496_._3_._peg_._1752 or 440496_._3_._peg_._2172 or 440496_._3_._peg_._2356 or 440496_._3_._peg_._280 or 440496_._3_._peg_._281 or 440496_._3_._peg_._504 or 440496_._3_._peg_._63).
- H+ [extracellular] + Riboflavin [extracellular] <=> H+ [cytosol] + Riboflavin [cytosol]. riboflavin transport in via proton symport, encoded by 440496_._3_._peg_._639.
- H2O [cytosol] + ATP [cytosol] + Amylotriose [extracellular] => ADP [cytosol] + Phosphate [cytosol] + H+ [cytosol] + Amylotriose [cytosol]. ATP phosphohydrolase (disaccharide-importing) (EC 3.6.3.18), encoded by 440496_._3_._peg_._1888.
- H+ [extracellular] + D-Alanine [extracellular] <=> H+ [cytosol] + D-Alanine [cytosol]. D-alanine transport via proton symport (EC 2.A.3.1.-), encoded by 440496_._3_._peg_._2226 or 440496_._3_._peg_._2226.
- L-Malate [extracellular] + Na+ [extracellular] <=> L-Malate [cytosol] + Na+ [cytosol]. Na+/malate symporter, encoded by 440496_._3_._peg_._579.
- H+ [extracellular] + L-Malate [extracellular] <=> H+ [cytosol] + L-Malate [cytosol]. Maltose permease MAL31 (EC 2.A.56.-.-), encoded by 440496_._3_._peg_._579.
- H2O [cytosol] + ATP [cytosol] + Maltose [extracellular] => ADP [cytosol] + Phosphate [cytosol] + H+ [cytosol] + Maltose [cytosol]. Maltose-ABC transport (EC 3.6.3.18, 3.6.3.19, 3.A.1.1.-), encoded by 440496_._3_._peg_._1888.
- H2O [cytosol] + ATP [cytosol] + Gly-Tyr [extracellular] => ADP [cytosol] + Phosphate [cytosol] + H+ [cytosol] + Gly-Tyr [cytosol]. Gly-Try ABC transporters (EC 3.A.1.5.-), encoded by (440496_._3_._peg_._1758 or 440496_._3_._peg_._2167) or 440496_._3_._peg_._1756 or (440496_._3_._peg_._1757 or 440496_._3_._peg_._2166) or (440496_._3_._peg_._1496 or 440496_._3_._peg_._1751 or 440496_._3_._peg_._1752 or 440496_._3_._peg_._2172 or 440496_._3_._peg_._2356 or 440496_._3_._peg_._280 or 440496_._3_._peg_._281 or 440496_._3_._peg_._504 or 440496_._3_._peg_._63).
- H2O [cytosol] + ATP [cytosol] + fe3 [extracellular] => ADP [cytosol] + Phosphate [cytosol] + H+ [cytosol] + fe3 [cytosol]. ATP phosphohydrolase (ferric-ion-transporting) (EC 3.6.3.30, 7.2.2.e), no gene assigned.
- H+ [cytosol] + Na+ [extracellular] <=> H+ [extracellular] + Na+ [cytosol]. Proton sodium antiport, encoded by 440496_._3_._peg_._2022 or 440496_._3_._peg_._2022.
- Co2+ [cytosol] <=> Co2+ [extracellular]. cobalt transport in/out via permease (no H+), encoded by 440496_._3_._peg_._26 or 440496_._3_._peg_._27.
- H2O [cytosol] + ATP [cytosol] + L-Methionine S-oxide [extracellular] => ADP [cytosol] + Phosphate [cytosol] + H+ [cytosol] + L-Methionine S-oxide [cytosol]. L-methionine S-oxide transport via ABC system, encoded by 440496_._3_._peg_._571 and 440496_._3_._peg_._573.
- 2-Oxoglutarate [extracellular] + H+ [extracellular] <=> 2-Oxoglutarate [cytosol] + H+ [cytosol]. Transport of a-ketoglutarate, extracellular (EC 2.A.1.6.-), encoded by 440496_._3_._peg_._579.
- H2O [cytosol] + ATP [cytosol] + Hg2+ [cytosol] => ADP [cytosol] + Phosphate [cytosol] + H+ [cytosol] + Hg2+ [extracellular]. Mercury (Hg+2) ABC transporter, encoded by 440496_._3_._peg_._1963 or 440496_._3_._peg_._527.
- H2O [cytosol] + ATP [cytosol] + Ala-Leu [extracellular] => ADP [cytosol] + Phosphate [cytosol] + H+ [cytosol] + Ala-Leu [cytosol]. oligopeptide-transporting ATPase (EC 3.6.3.23, 3.A.1.5.-), encoded by (440496_._3_._peg_._1758 or 440496_._3_._peg_._2167) or 440496_._3_._peg_._1756 or (440496_._3_._peg_._1757 or 440496_._3_._peg_._2166) or (440496_._3_._peg_._1496 or 440496_._3_._peg_._1751 or 440496_._3_._peg_._1752 or 440496_._3_._peg_._2172 or 440496_._3_._peg_._2356 or 440496_._3_._peg_._280 or 440496_._3_._peg_._281 or 440496_._3_._peg_._504 or 440496_._3_._peg_._63).
- H2O [cytosol] + ATP [cytosol] + gly-asp-L [extracellular] => ADP [cytosol] + Phosphate [cytosol] + H+ [cytosol] + gly-asp-L [cytosol]. oligopeptide-transporting ATPase (EC 3.6.3.23), encoded by (440496_._3_._peg_._1758 or 440496_._3_._peg_._2167) or 440496_._3_._peg_._1756 or (440496_._3_._peg_._1757 or 440496_._3_._peg_._2166) or (440496_._3_._peg_._1496 or 440496_._3_._peg_._1751 or 440496_._3_._peg_._1752 or 440496_._3_._peg_._2172 or 440496_._3_._peg_._2356 or 440496_._3_._peg_._280 or 440496_._3_._peg_._281 or 440496_._3_._peg_._504 or 440496_._3_._peg_._63).
- 0.5 O2 [cytosol] + 2 H+ [cytosol] + Menaquinol 8 [cytosol] => H2O [cytosol] + 2 H+ [extracellular] + Menaquinone 8 [cytosol]. cytochrome oxidase bd (menaquinol-8: 2 protons), encoded by 440496_._3_._peg_._1481 or 440496_._3_._peg_._1482.
- H+ [extracellular] + HYXN [extracellular] <=> H+ [cytosol] + HYXN [cytosol]. Hypoxanthine ion-coupled transport, encoded by 440496_._3_._peg_._1987 or 440496_._3_._peg_._1998.
- H2O [cytosol] + ATP [cytosol] + gly-pro-L [extracellular] => ADP [cytosol] + Phosphate [cytosol] + H+ [cytosol] + gly-pro-L [cytosol]. Dipeptide transport via ABC system (gly-pro-L) (EC 3.A.1.5.-), encoded by (440496_._3_._peg_._1758 or 440496_._3_._peg_._2167) or 440496_._3_._peg_._1756 or (440496_._3_._peg_._1757 or 440496_._3_._peg_._2166) or (440496_._3_._peg_._1496 or 440496_._3_._peg_._1751 or 440496_._3_._peg_._1752 or 440496_._3_._peg_._2172 or 440496_._3_._peg_._2356 or 440496_._3_._peg_._280 or 440496_._3_._peg_._281 or 440496_._3_._peg_._504 or 440496_._3_._peg_._63).
- H2O [cytosol] + ATP [cytosol] + Maltohexaose [extracellular] => ADP [cytosol] + Phosphate [cytosol] + H+ [cytosol] + Maltohexaose [cytosol]. maltohexaose transport via ABC system, encoded by 440496_._3_._peg_._1888.
- H2O [cytosol] + ATP [cytosol] + Gly-Leu [extracellular] => ADP [cytosol] + Phosphate [cytosol] + H+ [cytosol] + Gly-Leu [cytosol]. Gly-Leu ABC transporters (EC 3.A.1.5.-), encoded by (440496_._3_._peg_._1758 or 440496_._3_._peg_._2167) or 440496_._3_._peg_._1756 or (440496_._3_._peg_._1757 or 440496_._3_._peg_._2166) or (440496_._3_._peg_._1496 or 440496_._3_._peg_._1751 or 440496_._3_._peg_._1752 or 440496_._3_._peg_._2172 or 440496_._3_._peg_._2356 or 440496_._3_._peg_._280 or 440496_._3_._peg_._281 or 440496_._3_._peg_._504 or 440496_._3_._peg_._63).
- O2 [extracellular] <=> O2 [cytosol]. O2 transport via diffusion, no gene assigned.
- H2O [cytosol] + ATP [cytosol] + gly-glu-L [extracellular] => ADP [cytosol] + Phosphate [cytosol] + H+ [cytosol] + gly-glu-L [cytosol]. Dipeptide transport via ABC system (gly-glu), encoded by (440496_._3_._peg_._1758 or 440496_._3_._peg_._2167) or 440496_._3_._peg_._1756 or (440496_._3_._peg_._1757 or 440496_._3_._peg_._2166) or (440496_._3_._peg_._1496 or 440496_._3_._peg_._1751 or 440496_._3_._peg_._1752 or 440496_._3_._peg_._2172 or 440496_._3_._peg_._2356 or 440496_._3_._peg_._280 or 440496_._3_._peg_._281 or 440496_._3_._peg_._504 or 440496_._3_._peg_._63).
- H2O [cytosol] + ATP [cytosol] + Ala-Gln [extracellular] => ADP [cytosol] + Phosphate [cytosol] + H+ [cytosol] + Ala-Gln [cytosol]. oligopeptide-transporting ATPase (EC 3.6.3.23, 3.A.1.5.-), encoded by (440496_._3_._peg_._1758 or 440496_._3_._peg_._2167) or 440496_._3_._peg_._1756 or (440496_._3_._peg_._1757 or 440496_._3_._peg_._2166) or (440496_._3_._peg_._1496 or 440496_._3_._peg_._1751 or 440496_._3_._peg_._1752 or 440496_._3_._peg_._2172 or 440496_._3_._peg_._2356 or 440496_._3_._peg_._280 or 440496_._3_._peg_._281 or 440496_._3_._peg_._504 or 440496_._3_._peg_._63).
- H+ [extracellular] + Uracil [extracellular] <=> H+ [cytosol] + Uracil [cytosol]. Uracil permease (EC 2.A.40.-.-), encoded by 440496_._3_._peg_._2243.
- H2O [cytosol] + ATP [cytosol] + L-Glutamine [extracellular] => ADP [cytosol] + Phosphate [cytosol] + L-Glutamine [cytosol] + H+ [cytosol]. ATP phosphohydrolase (polar-amino-acid-importing) (EC 3.6.3.21, 7.4.2.1), encoded by 440496_._3_._peg_._2256.
- H2O [cytosol] + ATP [cytosol] + met-L-ala-L [extracellular] => ADP [cytosol] + Phosphate [cytosol] + H+ [cytosol] + met-L-ala-L [cytosol]. Dipeptide transport via ABC system (met-ala) (EC 3.A.1.5.-), encoded by (440496_._3_._peg_._1758 or 440496_._3_._peg_._2167) or 440496_._3_._peg_._1756 or (440496_._3_._peg_._1757 or 440496_._3_._peg_._2166) or (440496_._3_._peg_._1496 or 440496_._3_._peg_._1751 or 440496_._3_._peg_._1752 or 440496_._3_._peg_._2172 or 440496_._3_._peg_._2356 or 440496_._3_._peg_._280 or 440496_._3_._peg_._281 or 440496_._3_._peg_._504 or 440496_._3_._peg_._63).
- H2O [cytosol] + ATP [cytosol] + gly-asn-L [extracellular] => ADP [cytosol] + Phosphate [cytosol] + H+ [cytosol] + gly-asn-L [cytosol]. Dipeptide transport via ABC system (gly-asn) (EC 3.A.1.5.-), encoded by (440496_._3_._peg_._1758 or 440496_._3_._peg_._2167) or 440496_._3_._peg_._1756 or (440496_._3_._peg_._1757 or 440496_._3_._peg_._2166) or (440496_._3_._peg_._1496 or 440496_._3_._peg_._1751 or 440496_._3_._peg_._1752 or 440496_._3_._peg_._2172 or 440496_._3_._peg_._2356 or 440496_._3_._peg_._280 or 440496_._3_._peg_._281 or 440496_._3_._peg_._504 or 440496_._3_._peg_._63).
- K+ [extracellular] <=> K+ [cytosol]. Potassium uptake (EC 1.A.1.-.-), encoded by 440496_._3_._peg_._1245.
- H2O [cytosol] + ATP [cytosol] + Ala-His [extracellular] => ADP [cytosol] + Phosphate [cytosol] + H+ [cytosol] + Ala-His [cytosol]. oligopeptide-transporting ATPase (EC 3.6.3.23, 3.A.1.5.-), encoded by (440496_._3_._peg_._1758 or 440496_._3_._peg_._2167) or 440496_._3_._peg_._1756 or (440496_._3_._peg_._1757 or 440496_._3_._peg_._2166) or (440496_._3_._peg_._1496 or 440496_._3_._peg_._1751 or 440496_._3_._peg_._1752 or 440496_._3_._peg_._2172 or 440496_._3_._peg_._2356 or 440496_._3_._peg_._280 or 440496_._3_._peg_._281 or 440496_._3_._peg_._504 or 440496_._3_._peg_._63).
- H2O [cytosol] + ATP [cytosol] + Thiamin [extracellular] => ADP [cytosol] + Phosphate [cytosol] + H+ [cytosol] + Thiamin [cytosol]. thiamine transport via ABC system (EC 7.6.2.p), encoded by 440496_._3_._peg_._212 and 440496_._3_._peg_._213.
- CO2 [extracellular] <=> CO2 [cytosol]. CO2 transporter via diffusion, no gene assigned.
- NAD [cytosol] + 2.8 H+ [extracellular] + 2-Demethylmenaquinol 8 [cytosol] => NADH [cytosol] + 3.8 H+ [cytosol] + 2-Demethylmenaquinone 8 [cytosol]. NADH dehydrogenase (demethylmenaquinone-8 & 2.8 protons) (EC 1.6.5.3), no gene assigned.
- H+ [extracellular] + Adenosine [extracellular] => H+ [cytosol] + Adenosine [cytosol]. ADNt2r, no gene assigned.
- H+ [extracellular] + ocdca [extracellular] => H+ [cytosol] + ocdca [cytosol]. Octadecanoate transport via proton symport, no gene assigned.
- Sulfate [extracellular] + H+ [extracellular] => Sulfate [cytosol] + H+ [cytosol]. sulfate transport in via proton symport (EC 2.A.53.-.-), no gene assigned.
- NADP [extracellular] => NADP [cytosol]. NADP transporter, no gene assigned.
- Mn2+ [extracellular] + H+ [extracellular] => Mn2+ [cytosol] + H+ [cytosol]. manganese transport in via proton symport (EC 2.A.55.-.-), no gene assigned.
- Ca2+ [extracellular] + H+ [cytosol] => Ca2+ [cytosol] + H+ [extracellular]. calcium transport in/out via proton antiporter (EC 2.A.19.-.-), no gene assigned.
- H2O [cytosol] + ATP [cytosol] + Cobinamide [extracellular] => ADP [cytosol] + Phosphate [cytosol] + H+ [cytosol] + Cobinamide [cytosol]. Cobinamide transport via ABC system (EC 7.6.2.g), no gene assigned.
- CoA [extracellular] => CoA [cytosol]. CoA transporter, no gene assigned.
- Niacin [cytosol] => Niacin [extracellular]. Nicotinate transport (Plasma membrane), no gene assigned.
- dATP [extracellular] => dATP [cytosol]. Dinucleoside transport (dATP), no gene assigned.
- dGTP [extracellular] => dGTP [cytosol]. Dinucleoside transport (dGTP), no gene assigned.
- H+ [extracellular] + L-Isoleucine [extracellular] => H+ [cytosol] + L-Isoleucine [cytosol]. Branched chain amino acid:H+ symporter (Isoleucine), no gene assigned.
- H2O [cytosol] + ATP [cytosol] + Spermidine [extracellular] => ADP [cytosol] + Phosphate [cytosol] + H+ [cytosol] + Spermidine [cytosol]. spermidine transport via ABC system (EC 3.6.3.31), no gene assigned.
- Menaquinone 7 [extracellular] => Menaquinone 7 [cytosol]. Menaquinone transport, no gene assigned.
- H2O [cytosol] + ATP [cytosol] + Heme [extracellular] => ADP [cytosol] + Phosphate [cytosol] + Heme [cytosol] + H+ [cytosol]. Heme transport via ABC system, no gene assigned.
- 2 H+ [extracellular] + Dephospho-CoA [extracellular] => 2 H+ [cytosol] + Dephospho-CoA [cytosol]. Dephospho-CoA transporter, no gene assigned.
- L-Arginine [extracellular] + H+ [extracellular] => L-Arginine [cytosol] + H+ [cytosol]. ARGt2, no gene assigned.
- Thymidine [extracellular] + Na+ [extracellular] => Thymidine [cytosol] + Na+ [cytosol]. thymidine transport in via sodium symport, no gene assigned.
- L-Lysine [extracellular] + H+ [extracellular] => L-Lysine [cytosol] + H+ [cytosol]. L-lysine reversible transport via proton symport, no gene assigned.
- L-Tryptophan [extracellular] + H+ [extracellular] => L-Tryptophan [cytosol] + H+ [cytosol]. L-tryptophan transport in via proton symport (EC 2.A.3.1.-), no gene assigned.
- H+ [extracellular] + Folate [extracellular] => H+ [cytosol] + Folate [cytosol]. folate transport via proton simport, no gene assigned.
- H+ [extracellular] + Aminoethanol [extracellular] => H+ [cytosol] + Aminoethanol [cytosol]. ethanolamine transport in/out via proton symport (EC 2.A.3.5.-), no gene assigned.
- Cl- [extracellular] => Cl- [cytosol]. chlorideion transport out via diffusion, no gene assigned.
- GTP [extracellular] => GTP [cytosol]. Nucleoside transport (GTP), no gene assigned.
- S-Adenosyl-L-methionine [extracellular] + H+ [extracellular] => S-Adenosyl-L-methionine [cytosol] + H+ [cytosol]. S-adenosylmethionine permease SAM3, no gene assigned.
- H+ [extracellular] + Putrescine [extracellular] => H+ [cytosol] + Putrescine [cytosol]. Transport of putrescine, extracellular, no gene assigned.
- H2O [cytosol] + ATP [cytosol] + meso-2,6-Diaminopimelate [extracellular] => ADP [cytosol] + Phosphate [cytosol] + H+ [cytosol] + meso-2,6-Diaminopimelate [cytosol]. M-diaminopimelic acid ABC transport (EC 7.4.2.-), no gene assigned.
- Lanosterol [extracellular] => Lanosterol [cytosol]. ATP-dependent permease AUS1, no gene assigned.
- H+ [extracellular] + L-Valine [extracellular] => H+ [cytosol] + L-Valine [cytosol]. L-valine transport in via proton symport, no gene assigned.
- H2O [cytosol] + ATP [cytosol] + Cu2+ [extracellular] => ADP [cytosol] + Phosphate [cytosol] + Cu2+ [cytosol] + H+ [cytosol]. Copper transport via ABC system, encoded by 440496_._3_._peg_._1963 or 440496_._3_._peg_._527.
- H2O [cytosol] + ATP [cytosol] + Cu2+ [cytosol] => ADP [cytosol] + Phosphate [cytosol] + Cu2+ [extracellular] + H+ [cytosol]. Copper-transporting ATPase (EC 3.6.3.-, 3.6.3.4, 3.A.3.-.-), encoded by 440496_._3_._peg_._1963 or 440496_._3_._peg_._527.
- H2O [cytosol] + ATP [cytosol] + Mg [extracellular] => ADP [cytosol] + Phosphate [cytosol] + H+ [cytosol] + Mg [cytosol]. Mg2+-importing ATPase (EC 3.6.3.2, 7.2.2.m), no gene assigned.
- Mg [cytosol] <=> Mg [extracellular]. magnesium transport in/out via permease (no H+) (EC 1.A.35.-.-), encoded by 440496_._3_._peg_._26 or 440496_._3_._peg_._27.

Subsystem: Transport